Pathway: Metabolic pathways - Acidovorax sp. 1608163 (part 2 of 8)
KEGG pathway acio01100
Organism: Acidovorax sp. 1608163 (Prokaryotes > Bacteria > Betaproteobacteria > Acidovorax)
Derived from the reference map by orthology, which does not show that the pathway is active here.
Only part of this genome's gene assignments is listed here.

## Lysine biosynthesis, succinyl-DAP pathway, aspartate => lysine (module M00016, complete in this genome)
5) 2,3,4,5-Tetrahydrodipicolinate <=> N-Succinyl-2-L-amino-6-oxoheptanedioate. Succinyl-CoA + 2,3,4,5-Tetrahydrodipicolinate + H2O <=> CoA + N-Succinyl-2-L-amino-6-oxoheptanedioate (R04365, EC 2.3.1.117). Catalysed by 2,3,4,5-tetrahydropyridine-2,6-dicarboxylate N-succinyltransferase: dapD (EAG14_09985).
6) N-Succinyl-2-L-amino-6-oxoheptanedioate <=> N-Succinyl-LL-2,6-diaminoheptanedioate. N-Succinyl-LL-2,6-diaminoheptanedioate + 2-Oxoglutarate <=> N-Succinyl-2-L-amino-6-oxoheptanedioate + L-Glutamate (R04475, EC 2.6.1.17). Catalysed by acetylornithine/N-succinyldiaminopimelate aminotransferase: EAG14_13575; N-succinyldiaminopimelate aminotransferase: EAG14_09990.
7) N-Succinyl-LL-2,6-diaminoheptanedioate <=> LL-2,6-Diaminoheptanedioate. N-Succinyl-LL-2,6-diaminoheptanedioate + H2O <=> Succinate + LL-2,6-Diaminoheptanedioate (R02734, EC 3.5.1.18). Catalysed by succinyl-diaminopimelate desuccinylase: EAG14_09975.
8) LL-2,6-Diaminoheptanedioate <=> meso-2,6-Diaminoheptanedioate (R02735, EC 5.1.1.7). Catalysed by diaminopimelate epimerase: EAG14_18240.
9) meso-2,6-Diaminoheptanedioate <=> L-Lysine. meso-2,6-Diaminoheptanedioate <=> L-Lysine + CO2 (R00451, EC 4.1.1.20). Catalysed by diaminopimelate decarboxylase: EAG14_15975.

## Cobalamin biosynthesis, cobyrinate a,c-diamide => cobalamin (module M00122, complete in this genome)
1) Cob(II)yrinate a,c diamide <=> Adenosyl cobyrinate a,c diamide. 2 ATP + 2 Cob(II)yrinate a,c diamide + [Reduced NADPH---hemoprotein reductase] <=> 2 Triphosphate + 2 Adenosyl cobyrinate a,c diamide + [Oxidized NADPH---hemoprotein reductase] (R12184, EC 2.5.1.17). Catalysed by cob(I)alamin adenosyltransferase: EAG14_21380; cob(I)alamin adenosyltransferase: cobO (EAG14_08060).
2) Adenosyl cobyrinate a,c diamide <=> Adenosyl cobyrinate hexaamide. Adenosyl cobyrinate a,c diamide + 4 L-Glutamine + 4 ATP + 4 H2O <=> Adenosyl cobyrinate hexaamide + 4 L-Glutamate + 4 Orthophosphate + 4 ADP (R05225, EC 6.3.5.10). Catalysed by adenosylcobyric acid synthase: EAG14_08340.
3) Adenosyl cobyrinate hexaamide <=> Adenosyl cobinamide. ATP + Adenosyl cobyrinate hexaamide + (R)-1-Aminopropan-2-ol <=> ADP + Orthophosphate + Adenosyl cobinamide (R07302, EC 6.3.1.10). Catalysed by adenosylcobinamide-phosphate synthase: cobD (EAG14_08320), EAG14_14875.
4) Adenosyl cobinamide <=> Adenosyl cobinamide phosphate. Adenosyl cobinamide + ATP <=> Adenosyl cobinamide phosphate + ADP (R05221, EC 2.7.1.156). Catalysed by adenosylcobinamide kinase / adenosylcobinamide-phosphate guanylyltransferase: EAG14_08040. Alternatively: Adenosyl cobinamide + GTP <=> Adenosyl cobinamide phosphate + GDP (R06558, EC 2.7.1.156). Catalysed by adenosylcobinamide kinase / adenosylcobinamide-phosphate guanylyltransferase: EAG14_08040.
* Alternative to steps 3-4: Adenosyl cobyrinate hexaamide <=> Adenosyl cobinamide phosphate. Adenosyl cobyrinate hexaamide + D-1-Aminopropan-2-ol O-phosphate + ATP <=> Adenosyl cobinamide phosphate + ADP + Orthophosphate (R06529, EC 6.3.1.10). Catalysed by adenosylcobinamide-phosphate synthase: cobD, EAG14_14875.
5) Adenosyl cobinamide phosphate <=> Adenosine-GDP-cobinamide. Adenosyl cobinamide phosphate + GTP <=> Adenosine-GDP-cobinamide + Diphosphate (R05222, EC 2.7.7.62). Catalysed by adenosylcobinamide kinase / adenosylcobinamide-phosphate guanylyltransferase: EAG14_08040.
6) New starting compound: Dimethylbenzimidazole <=> N1-(5-Phospho-alpha-D-ribosyl)-5,6-dimethylbenzimidazole. Nicotinate D-ribonucleotide + Dimethylbenzimidazole <=> Nicotinate + N1-(5-Phospho-alpha-D-ribosyl)-5,6-dimethylbenzimidazole + H+ (R04148, EC 2.4.2.21). Catalysed by nicotinate-nucleotide--dimethylbenzimidazole phosphoribosyltransferase: cobT (EAG14_08345).
7) N1-(5-Phospho-alpha-D-ribosyl)-5,6-dimethylbenzimidazole <=> alpha-Ribazole. N1-(5-Phospho-alpha-D-ribosyl)-5,6-dimethylbenzimidazole + H2O <=> alpha-Ribazole + Orthophosphate (R04594, EC 3.1.3.73). Catalysed by alpha-ribazole phosphatase: EAG14_18020.
8) Adenosine-GDP-cobinamide + alpha-Ribazole <=> Cobamide coenzyme. Cobamide coenzyme + GMP <=> Adenosine-GDP-cobinamide + alpha-Ribazole (R05223, EC 2.7.8.26). Catalysed by adenosylcobinamide-GDP ribazoletransferase: cobS (EAG14_18015).

## Riboflavin biosynthesis, plants and bacteria, GTP => riboflavin/FMN/FAD (module M00125, complete in this genome)
1) GTP <=> 2,5-Diamino-6-(5-phospho-D-ribosylamino)pyrimidin-4(3H)-one. GTP + 4 H2O <=> Formate + 2,5-Diamino-6-(5-phospho-D-ribosylamino)pyrimidin-4(3H)-one + 2 Orthophosphate (R00425, EC 3.5.4.25). Catalysed by 3,4-dihydroxy 2-butanone 4-phosphate synthase / GTP cyclohydrolase II: ribB (EAG14_12200).
2) 2,5-Diamino-6-(5-phospho-D-ribosylamino)pyrimidin-4(3H)-one <=> 5-Amino-6-(5'-phosphoribosylamino)uracil. 2,5-Diamino-6-(5-phospho-D-ribosylamino)pyrimidin-4(3H)-one + H2O <=> 5-Amino-6-(5'-phosphoribosylamino)uracil + Ammonia (R03459, EC 3.5.4.26). Catalysed by diaminohydroxyphosphoribosylaminopyrimidine deaminase / 5-amino-6-(5-phosphoribosylamino)uracil reductase: ribD (EAG14_04895).
3) 5-Amino-6-(5'-phosphoribosylamino)uracil <=> 5-Amino-6-(5'-phospho-D-ribitylamino)uracil. 5-Amino-6-(5'-phospho-D-ribitylamino)uracil + NADP+ <=> 5-Amino-6-(5'-phosphoribosylamino)uracil + NADPH + H+ (R03458, EC 1.1.1.193). Catalysed by diaminohydroxyphosphoribosylaminopyrimidine deaminase / 5-amino-6-(5-phosphoribosylamino)uracil reductase: ribD.
4) 5-Amino-6-(5'-phospho-D-ribitylamino)uracil <=> 5-Amino-6-(1-D-ribitylamino)uracil. 5-Amino-6-(5'-phospho-D-ribitylamino)uracil + H2O <=> 5-Amino-6-(1-D-ribitylamino)uracil + Orthophosphate (R07280, EC 3.1.3.104). Catalysed by FMN hydrolase / 5-amino-6-(5-phospho-D-ribitylamino)uracil phosphatase: EAG14_07655.
5) New starting compound: D-Ribulose 5-phosphate <=> L-3,4-Dihydroxybutan-2-one 4-phosphate. D-Ribulose 5-phosphate <=> L-3,4-Dihydroxybutan-2-one 4-phosphate + Formate (R07281, EC 4.1.99.12). Catalysed by 3,4-dihydroxy 2-butanone 4-phosphate synthase / GTP cyclohydrolase II: ribB.
6) 5-Amino-6-(1-D-ribitylamino)uracil + L-3,4-Dihydroxybutan-2-one 4-phosphate <=> 6,7-Dimethyl-8-(D-ribityl)lumazine. 5-Amino-6-(1-D-ribitylamino)uracil + L-3,4-Dihydroxybutan-2-one 4-phosphate <=> 6,7-Dimethyl-8-(D-ribityl)lumazine + 2 H2O + Orthophosphate (R04457, EC 2.5.1.78). Catalysed by 6,7-dimethyl-8-ribityllumazine synthase: EAG14_12205, EAG14_13405.
7) 6,7-Dimethyl-8-(D-ribityl)lumazine <=> Riboflavin. 2 6,7-Dimethyl-8-(D-ribityl)lumazine <=> Riboflavin + 5-Amino-6-(1-D-ribitylamino)uracil (R00066, EC 2.5.1.9). Catalysed by riboflavin synthase: EAG14_04890.
8) Riboflavin <=> FMN. ATP + Riboflavin <=> ADP + FMN (R00549, EC 2.7.1.26). Catalysed by riboflavin kinase / FMN adenylyltransferase: EAG14_15100.
9) FMN <=> FAD. ATP + FMN <=> Diphosphate + FAD (R00161, EC 2.7.7.2). Catalysed by riboflavin kinase / FMN adenylyltransferase: EAG14_15100.

## Histidine biosynthesis, PRPP => histidine (module M00026, complete in this genome)
1) 5-Phospho-alpha-D-ribose 1-diphosphate <=> 1-(5-Phospho-D-ribosyl)-ATP. 1-(5-Phospho-D-ribosyl)-ATP + Diphosphate <=> ATP + 5-Phospho-alpha-D-ribose 1-diphosphate (R01071, EC 2.4.2.17). Catalysed by ATP phosphoribosyltransferase: EAG14_03745.
2) 1-(5-Phospho-D-ribosyl)-ATP <=> Phosphoribosyl-AMP. 1-(5-Phospho-D-ribosyl)-ATP + H2O <=> Phosphoribosyl-AMP + Diphosphate (R04035, EC 3.6.1.31). Catalysed by phosphoribosyl-ATP pyrophosphohydrolase: EAG14_17405.
3) Phosphoribosyl-AMP <=> 5-(5-Phospho-D-ribosylaminoformimino)-1-(5-phosphoribosyl)-imidazole-4-carboxamide. Phosphoribosyl-AMP + H2O <=> 5-(5-Phospho-D-ribosylaminoformimino)-1-(5-phosphoribosyl)-imidazole-4-carboxamide (R04037, EC 3.5.4.19). Catalysed by phosphoribosyl-AMP cyclohydrolase: hisI (EAG14_17410).
4) 5-(5-Phospho-D-ribosylaminoformimino)-1-(5-phosphoribosyl)-imidazole-4-carboxamide <=> N-(5'-Phospho-D-1'-ribulosylformimino)-5-amino-1-(5''-phospho-D-ribosyl)-4-imidazolecarboxamide (R04640, EC 5.3.1.16). Catalysed by phosphoribosylformimino-5-aminoimidazole carboxamide ribotide isomerase: hisA (EAG14_17485).
5) N-(5'-Phospho-D-1'-ribulosylformimino)-5-amino-1-(5''-phospho-D-ribosyl)-4-imidazolecarboxamide <=> D-erythro-1-(Imidazol-4-yl)glycerol 3-phosphate. N-(5'-Phospho-D-1'-ribulosylformimino)-5-amino-1-(5''-phospho-D-ribosyl)-4-imidazolecarboxamide + L-Glutamine <=> D-erythro-1-(Imidazol-4-yl)glycerol 3-phosphate + 1-(5'-Phosphoribosyl)-5-amino-4-imidazolecarboxamide + L-Glutamate (R04558, EC 4.3.2.10). Catalysed by imidazole glycerol-phosphate synthase subunit HisF: hisF (EAG14_17415); imidazole glycerol-phosphate synthase subunit HisH: hisH (EAG14_17490).
6) D-erythro-1-(Imidazol-4-yl)glycerol 3-phosphate <=> 3-(Imidazol-4-yl)-2-oxopropyl phosphate. D-erythro-1-(Imidazol-4-yl)glycerol 3-phosphate <=> 3-(Imidazol-4-yl)-2-oxopropyl phosphate + H2O (R03457, EC 4.2.1.19). Catalysed by imidazoleglycerol-phosphate dehydratase: hisB (EAG14_17495).
7) 3-(Imidazol-4-yl)-2-oxopropyl phosphate <=> L-Histidinol phosphate. L-Histidinol phosphate + 2-Oxoglutarate <=> 3-(Imidazol-4-yl)-2-oxopropyl phosphate + L-Glutamate (R03243, EC 2.6.1.9). Catalysed by histidinol-phosphate aminotransferase: EAG14_08325, EAG14_17500.
8) L-Histidinol phosphate <=> L-Histidinol. Reaction R03013.
9) L-Histidinol <=> L-Histidinal. L-Histidinol + NAD+ <=> L-Histidinal + NADH + H+ (R03012, EC 1.1.1.23). Catalysed by histidinol dehydrogenase: hisD (EAG14_03750).
10) L-Histidinal <=> L-Histidine. L-Histidinal + H2O + NAD+ <=> L-Histidine + NADH + H+ (R01163, EC 1.1.1.23). Catalysed by histidinol dehydrogenase: hisD.

## Gluconeogenesis, oxaloacetate => fructose-6P (module M00003, complete in this genome)
1) Oxaloacetate <=> Phosphoenolpyruvate. GTP + Oxaloacetate <=> GDP + Phosphoenolpyruvate + CO2 (R00431, EC 4.1.1.32). Catalysed by phosphoenolpyruvate carboxykinase (GTP): EAG14_21175. Alternatively: ITP + Oxaloacetate <=> IDP + Phosphoenolpyruvate + CO2 (R00726, EC 4.1.1.32). Catalysed by phosphoenolpyruvate carboxykinase (GTP): EAG14_21175.
2) Phosphoenolpyruvate <=> 2-Phospho-D-glycerate. Reaction R00658 (EAG14_05225), as in step 9 of module M00001.
3) 2-Phospho-D-glycerate <=> 3-Phospho-D-glycerate. Reaction R01518 (EAG14_15950, EAG14_15635, EAG14_19075), as in step 8 of module M00001.
4) 3-Phospho-D-glycerate <=> 3-Phospho-D-glyceroyl phosphate. Reaction R01512 (EAG14_00390), as in step 7 of module M00001.
5) 3-Phospho-D-glyceroyl phosphate <=> D-Glyceraldehyde 3-phosphate. Reaction R01061 (gap), as in step 6 of module M00001.
6) D-Glyceraldehyde 3-phosphate <=> Glycerone phosphate. Reaction R01015 (EAG14_04955), as in step 5 of module M00001.
7) Glycerone phosphate + D-Glyceraldehyde 3-phosphate <=> D-Fructose 1,6-bisphosphate. Reaction R01068 (EAG14_01340), as in step 4 of module M00001.
8) D-Fructose 1,6-bisphosphate <=> D-Fructose 6-phosphate. D-Fructose 1,6-bisphosphate + H2O <=> D-Fructose 6-phosphate + Orthophosphate (R00762, EC 3.1.3.11). Catalysed by fructose-1,6-bisphosphatase I: EAG14_07240.

## Heme biosynthesis, plants and bacteria, glutamate => heme (module M00121, complete in this genome)
1) L-Glutamate <=> L-Glutamyl-tRNA(Glu). tRNA(Glu) + L-Glutamate + ATP <=> L-Glutamyl-tRNA(Glu) + Diphosphate + AMP (R05578, EC 6.1.1.17). Catalysed by glutamyl-tRNA synthetase: EAG14_07415.
2) L-Glutamyl-tRNA(Glu) <=> (S)-4-Amino-5-oxopentanoate. L-Glutamyl-tRNA(Glu) + NADPH + H+ <=> (S)-4-Amino-5-oxopentanoate + tRNA(Glu) + NADP+ (R04109, EC 1.2.1.70). Catalysed by glutamyl-tRNA reductase: EAG14_17190.
3) (S)-4-Amino-5-oxopentanoate <=> 5-Aminolevulinate. 5-Aminolevulinate <=> (S)-4-Amino-5-oxopentanoate (R02272, EC 5.4.3.8). Catalysed by glutamate-1-semialdehyde 2,1-aminomutase: hemL (EAG14_17085).
4) 5-Aminolevulinate <=> Porphobilinogen. 2 5-Aminolevulinate <=> Porphobilinogen + 2 H2O (R00036, EC 4.2.1.24). Catalysed by porphobilinogen synthase: hemB (EAG14_20225).
5) Porphobilinogen <=> Hydroxymethylbilane. 4 Porphobilinogen + H2O <=> Hydroxymethylbilane + 4 Ammonia (R00084, EC 2.5.1.61). Catalysed by hydroxymethylbilane synthase: EAG14_13325.
6) Hydroxymethylbilane <=> Uroporphyrinogen III. Hydroxymethylbilane <=> Uroporphyrinogen III + H2O (R03165, EC 4.2.1.75). Catalysed by uroporphyrinogen-III synthase: EAG14_13330.
7) Uroporphyrinogen III <=> Coproporphyrinogen III. Uroporphyrinogen III <=> Coproporphyrinogen III + 4 CO2 (R03197, EC 4.1.1.37). Catalysed by uroporphyrinogen decarboxylase: EAG14_02485.
8) Coproporphyrinogen III <=> Protoporphyrinogen IX. Coproporphyrinogen III + Oxygen <=> Protoporphyrinogen IX + 2 CO2 + 2 H2O (R03220, EC 1.3.3.3). Catalysed by coproporphyrinogen III oxidase: EAG14_09300.
9) Protoporphyrinogen IX <=> Protoporphyrin. Reaction R03222 or R09489 or R12605.
10) Protoporphyrin <=> Heme. Protoporphyrin + Fe2+ <=> Heme + 2 H+ (R00310, EC 4.98.1.1). Catalysed by protoporphyrin/coproporphyrin ferrochelatase: EAG14_07650.

## Deoxyribonucleotide biosynthesis, ADP/GDP/CDP/UDP => dATP/dGTP/dCTP/dUTP (module M00053, complete in this genome)
1) ADP <=> dADP. dADP + Thioredoxin disulfide + H2O <=> Thioredoxin + ADP (R02017, EC 1.17.4.1). Catalysed by ribonucleoside-diphosphate reductase alpha chain: EAG14_04770, EAG14_19635; ribonucleoside-diphosphate reductase beta chain: EAG14_04765.
2) dADP <=> dATP. ATP + dADP <=> ADP + dATP (R01137, EC 2.7.4.6). Catalysed by nucleoside-diphosphate kinase: EAG14_05680.
3) New starting compound: GDP <=> dGDP. dGDP + Thioredoxin disulfide + H2O <=> GDP + Thioredoxin (R02019, EC 1.17.4.1). Catalysed by ribonucleoside-diphosphate reductase alpha chain: EAG14_04770, EAG14_19635; ribonucleoside-diphosphate reductase beta chain: EAG14_04765.
4) dGDP <=> dGTP. ATP + dGDP <=> ADP + dGTP (R01857, EC 2.7.4.6). Catalysed by nucleoside-diphosphate kinase: EAG14_05680.
5) New starting compound: CDP <=> dCDP. dCDP + Thioredoxin disulfide + H2O <=> Thioredoxin + CDP (R02024, EC 1.17.4.1). Catalysed by ribonucleoside-diphosphate reductase alpha chain: EAG14_04770, EAG14_19635; ribonucleoside-diphosphate reductase beta chain: EAG14_04765.
6) dCDP <=> dCTP. ATP + dCDP <=> ADP + dCTP (R02326, EC 2.7.4.6). Catalysed by nucleoside-diphosphate kinase: EAG14_05680.
7) New starting compound: UDP <=> dUDP. dUDP + Thioredoxin disulfide + H2O <=> Thioredoxin + UDP (R02018, EC 1.17.4.1). Catalysed by ribonucleoside-diphosphate reductase alpha chain: EAG14_04770, EAG14_19635; ribonucleoside-diphosphate reductase beta chain: EAG14_04765.
8) dUDP <=> dUTP. ATP + dUDP <=> ADP + dUTP (R02331, EC 2.7.4.6). Catalysed by nucleoside-diphosphate kinase: EAG14_05680.

## PreQ1 biosynthesis, GTP => 7-Aminomethyl-7-deazaguanine (module M00988, complete in this genome)
1) GTP <=> Formamidopyrimidine nucleoside triphosphate. Reaction R00428 (EAG14_15665), as in step 1 of module M00126.
2) Formamidopyrimidine nucleoside triphosphate <=> 2,5-Diaminopyrimidine nucleoside triphosphate. Reaction R05046 (EAG14_15665), as in step 2 of module M00126.
3) 2,5-Diaminopyrimidine nucleoside triphosphate <=> 2,5-Diamino-6-(5'-triphosphoryl-3',4'-trihydroxy-2'-oxopentyl)-amino-4-oxopyrimidine. Reaction R05048 (EAG14_15665), as in step 3 of module M00126.
4) 2,5-Diamino-6-(5'-triphosphoryl-3',4'-trihydroxy-2'-oxopentyl)-amino-4-oxopyrimidine <=> 7,8-Dihydroneopterin 3'-triphosphate. Reaction R04639 (EAG14_15665), as in step 4 of module M00126.
5) 7,8-Dihydroneopterin 3'-triphosphate <=> 6-Carboxy-5,6,7,8-tetrahydropterin. 7,8-Dihydroneopterin 3'-triphosphate + H2O <=> 6-Carboxy-5,6,7,8-tetrahydropterin + Acetaldehyde + Triphosphate (R09959, EC 4.1.2.50). Catalysed by 6-pyruvoyltetrahydropterin/6-carboxytetrahydropterin synthase: EAG14_14655.
6) 6-Carboxy-5,6,7,8-tetrahydropterin <=> 7-Carboxy-7-carbaguanine. 6-Carboxy-5,6,7,8-tetrahydropterin <=> 7-Carboxy-7-carbaguanine + Ammonia (R10002, EC 4.3.99.3). Catalysed by 7-carboxy-7-deazaguanine synthase: queE (EAG14_14650).
7) 7-Carboxy-7-carbaguanine <=> 7-Cyano-7-carbaguanine. 2 ATP + Ammonia + 7-Carboxy-7-carbaguanine <=> 2 AMP + 2 Diphosphate + 7-Cyano-7-carbaguanine (R09978, EC 6.3.4.20). Catalysed by 7-cyano-7-deazaguanine synthase: queC (EAG14_21170).
8) 7-Cyano-7-carbaguanine <=> 7-Aminomethyl-7-carbaguanine. 7-Aminomethyl-7-carbaguanine + 2 NADP+ <=> 7-Cyano-7-carbaguanine + 2 NADPH + 2 H+ (R07605, EC 1.7.1.13). Catalysed by 7-cyano-7-deazaguanine reductase: queF (EAG14_16735).

## Shikimate pathway, phosphoenolpyruvate + erythrose-4P => chorismate (module M00022, complete in this genome)
1) Phosphoenolpyruvate + D-Erythrose 4-phosphate <=> 2-Dehydro-3-deoxy-D-arabino-heptonate 7-phosphate. Phosphoenolpyruvate + D-Erythrose 4-phosphate + H2O <=> 2-Dehydro-3-deoxy-D-arabino-heptonate 7-phosphate + Orthophosphate (R01826, EC 2.5.1.54). Catalysed by 3-deoxy-7-phosphoheptulonate synthase: EAG14_04410, EAG14_21965.
2) 2-Dehydro-3-deoxy-D-arabino-heptonate 7-phosphate <=> 3-Dehydroquinate. 2-Dehydro-3-deoxy-D-arabino-heptonate 7-phosphate <=> 3-Dehydroquinate + Orthophosphate (R03083, EC 4.2.3.4). Catalysed by shikimate kinase / 3-dehydroquinate synthase: EAG14_03645.
3) 3-Dehydroquinate <=> 3-Dehydroshikimate. 3-Dehydroquinate <=> 3-Dehydroshikimate + H2O (R03084, EC 4.2.1.10). Catalysed by 3-dehydroquinate dehydratase II: aroQ (EAG14_00180).
4) 3-Dehydroshikimate <=> Shikimate. Shikimate + NADP+ <=> 3-Dehydroshikimate + NADPH + H+ (R02413, EC 1.1.1.25). Catalysed by shikimate dehydrogenase: EAG14_04360.
5) Shikimate <=> Shikimate 3-phosphate. ATP + Shikimate <=> ADP + Shikimate 3-phosphate (R02412, EC 2.7.1.71). Catalysed by shikimate kinase: EAG14_20910; shikimate kinase / 3-dehydroquinate synthase: EAG14_03645.
6) Shikimate 3-phosphate <=> 5-O-(1-Carboxyvinyl)-3-phosphoshikimate. Phosphoenolpyruvate + Shikimate 3-phosphate <=> Orthophosphate + 5-O-(1-Carboxyvinyl)-3-phosphoshikimate (R03460, EC 2.5.1.19). Catalysed by 3-phosphoshikimate 1-carboxyvinyltransferase: EAG14_08165.
7) 5-O-(1-Carboxyvinyl)-3-phosphoshikimate <=> Chorismate. 5-O-(1-Carboxyvinyl)-3-phosphoshikimate <=> Chorismate + Orthophosphate (R01714, EC 4.2.3.5). Catalysed by chorismate synthase: EAG14_06005.

## Citrate cycle, first carbon oxidation, oxaloacetate => 2-oxoglutarate (module M00010, complete in this genome)
1) Oxaloacetate + Acetyl-CoA <=> Citrate. Citrate + CoA <=> Acetyl-CoA + H2O + Oxaloacetate (R00351, EC 2.3.3.1, 2.3.3.5). Catalysed by citrate synthase: EAG14_12305; 2-methylcitrate synthase: EAG14_15305.
2) Citrate <=> Isocitrate. Citrate <=> cis-Aconitate + H2O (R01325, EC 4.2.1.3). Catalysed by aconitate hydratase: EAG14_13735; aconitate hydratase 2 / 2-methylisocitrate dehydratase: acnB (EAG14_12255). Then: Isocitrate <=> cis-Aconitate + H2O (R01900, EC 4.2.1.3). Catalysed by aconitate hydratase: EAG14_13735; aconitate hydratase 2 / 2-methylisocitrate dehydratase: acnB. Alternatively: Citrate <=> Isocitrate (R01324, EC 4.2.1.3). Catalysed by aconitate hydratase: EAG14_13735; aconitate hydratase 2 / 2-methylisocitrate dehydratase: acnB.
3) Isocitrate <=> 2-Oxoglutarate. Isocitrate + NADP+ <=> Oxalosuccinate + NADPH + H+ (R01899, EC 1.1.1.42). Catalysed by isocitrate dehydrogenase: EAG14_09490, EAG14_21135. Then: Oxalosuccinate <=> 2-Oxoglutarate + CO2 (R00268, EC 1.1.1.42). Catalysed by isocitrate dehydrogenase: EAG14_09490, EAG14_21135. Alternatively: Isocitrate + NADP+ <=> 2-Oxoglutarate + CO2 + NADPH + H+ (R00267, EC 1.1.1.42). Catalysed by isocitrate dehydrogenase: EAG14_09490, EAG14_21135.

## UDP-MurNAc biosynthesis, Fru-6P => UDP-MurNAc (module M00995, complete in this genome)
1) D-Fructose 6-phosphate <=> D-Glucosamine 6-phosphate. L-Glutamine + D-Fructose 6-phosphate <=> L-Glutamate + D-Glucosamine 6-phosphate (R00768, EC 2.6.1.16). Catalysed by glutamine---fructose-6-phosphate transaminase (isomerizing): glmS (EAG14_03440).
2) D-Glucosamine 6-phosphate <=> alpha-D-Glucosamine 1-phosphate. alpha-D-Glucosamine 1-phosphate <=> D-Glucosamine 6-phosphate (R02060, EC 5.4.2.10). Catalysed by phosphoglucosamine mutase: EAG14_06205.
3) alpha-D-Glucosamine 1-phosphate <=> N-Acetyl-alpha-D-glucosamine 1-phosphate. Acetyl-CoA + alpha-D-Glucosamine 1-phosphate <=> CoA + N-Acetyl-alpha-D-glucosamine 1-phosphate (R05332, EC 2.3.1.157). Catalysed by bifunctional UDP-N-acetylglucosamine pyrophosphorylase / glucosamine-1-phosphate N-acetyltransferase: glmU (EAG14_03425).
4) N-Acetyl-alpha-D-glucosamine 1-phosphate <=> UDP-N-acetyl-alpha-D-glucosamine. UTP + N-Acetyl-alpha-D-glucosamine 1-phosphate <=> Diphosphate + UDP-N-acetyl-alpha-D-glucosamine (R00416, EC 2.7.7.23). Catalysed by bifunctional UDP-N-acetylglucosamine pyrophosphorylase / glucosamine-1-phosphate N-acetyltransferase: glmU.
5) UDP-N-acetyl-alpha-D-glucosamine <=> UDP-N-acetyl-3-(1-carboxyvinyl)-D-glucosamine. Phosphoenolpyruvate + UDP-N-acetyl-alpha-D-glucosamine <=> UDP-N-acetyl-3-(1-carboxyvinyl)-D-glucosamine + Orthophosphate (R00660, EC 2.5.1.7). Catalysed by UDP-N-acetylglucosamine 1-carboxyvinyltransferase: murA (EAG14_03740).
6) UDP-N-acetyl-3-(1-carboxyvinyl)-D-glucosamine <=> UDP-N-acetylmuramate. UDP-N-acetylmuramate + NAD+ <=> UDP-N-acetyl-3-(1-carboxyvinyl)-D-glucosamine + NADH + H+ (R03191, EC 1.3.1.98). Catalysed by UDP-N-acetylmuramate dehydrogenase: EAG14_07360. Alternatively: UDP-N-acetylmuramate + NADP+ <=> UDP-N-acetyl-3-(1-carboxyvinyl)-D-glucosamine + NADPH + H+ (R03192, EC 1.3.1.98). Catalysed by UDP-N-acetylmuramate dehydrogenase: EAG14_07360.

## Pyrimidine degradation, uracil => beta-alanine, thymine => 3-aminoisobutanoate (module M00046, complete in this genome)
1) Uracil <=> 5,6-Dihydrouracil. 5,6-Dihydrouracil + NAD+ <=> Uracil + NADH + H+ (R00977, EC 1.3.1.1). Catalysed by dihydropyrimidine dehydrogenase (NAD+) subunit PreT: EAG14_17635; dihydropyrimidine dehydrogenase (NAD+) subunit PreA: preA (EAG14_17630).
2) 5,6-Dihydrouracil <=> 3-Ureidopropionate. 5,6-Dihydrouracil + H2O <=> 3-Ureidopropionate (R02269, EC 3.5.2.2). Catalysed by dihydropyrimidinase: hydA (EAG14_17620).
3) 3-Ureidopropionate <=> beta-Alanine. 3-Ureidopropionate + H2O <=> beta-Alanine + CO2 + Ammonia (R00905, EC 3.5.1.6). Catalysed by beta-ureidopropionase / N-carbamoyl-L-amino-acid hydrolase: uraD (EAG14_13990), EAG14_17615.
4) New starting compound: Thymine <=> (R)-5,6-Dihydrothymine. (R)-5,6-Dihydrothymine + NAD+ <=> Thymine + NADH + H+ (R11026, EC 1.3.1.1). Catalysed by dihydropyrimidine dehydrogenase (NAD+) subunit PreT: EAG14_17635; dihydropyrimidine dehydrogenase (NAD+) subunit PreA: preA.
5) (R)-5,6-Dihydrothymine <=> (R)-3-Ureidoisobutyrate. (R)-5,6-Dihydrothymine + H2O <=> (R)-3-Ureidoisobutyrate (R03055, EC 3.5.2.2). Catalysed by dihydropyrimidinase: hydA.
6) (R)-3-Ureidoisobutyrate <=> (R)-3-Amino-2-methylpropanoate. (R)-3-Ureidoisobutyrate + H2O <=> (R)-3-Amino-2-methylpropanoate + CO2 + Ammonia (R04666, EC 3.5.1.6). Catalysed by beta-ureidopropionase / N-carbamoyl-L-amino-acid hydrolase: uraD, EAG14_17615.

## Glyoxylate cycle (module M00012, complete in this genome)
1) Acetyl-CoA + Oxaloacetate <=> Citrate. Reaction R00351 (EAG14_12305, EAG14_15305), as in step 1 of module M00010.
2) Citrate <=> cis-Aconitate. Reaction R01325 (EAG14_13735, acnB), as in step 2 of module M00010.
3) cis-Aconitate <=> Isocitrate. Reaction R01900 (EAG14_13735, acnB), as in step 2 of module M00010.
4) Isocitrate <=> Glyoxylate. Isocitrate <=> Succinate + Glyoxylate (R00479, EC 4.1.3.1). Catalysed by isocitrate/methylisocitrate lyase: aceA (EAG14_07170).
5) Acetyl-CoA + Glyoxylate <=> (S)-Malate. (S)-Malate + CoA <=> Acetyl-CoA + H2O + Glyoxylate (R00472, EC 2.3.3.9). Catalysed by malate synthase: EAG14_01675.
6) (S)-Malate <=> Oxaloacetate. (S)-Malate + NAD+ <=> Oxaloacetate + NADH + H+ (R00342, EC 1.1.1.37). Catalysed by malate dehydrogenase: EAG14_12270.

## Threonine biosynthesis, aspartate => homoserine => threonine (module M00018, complete in this genome)
1) L-Aspartate <=> 4-Phospho-L-aspartate. Reaction R00480 (EAG14_10630), as in step 1 of module M00016.
2) 4-Phospho-L-aspartate <=> L-Aspartate 4-semialdehyde. Reaction R02291 (asd), as in step 2 of module M00016.
3) L-Aspartate 4-semialdehyde <=> L-Homoserine. L-Homoserine + NAD+ <=> L-Aspartate 4-semialdehyde + NADH + H+ (R01773, EC 1.1.1.3). Catalysed by homoserine dehydrogenase: EAG14_16370, EAG14_22070. Alternatively: L-Homoserine + NADP+ <=> L-Aspartate 4-semialdehyde + NADPH + H+ (R01775, EC 1.1.1.3). Catalysed by homoserine dehydrogenase: EAG14_16370, EAG14_22070.
4) L-Homoserine <=> O-Phospho-L-homoserine. ATP + L-Homoserine <=> ADP + O-Phospho-L-homoserine (R01771, EC 2.7.1.39). Catalysed by homoserine kinase type II: EAG14_15865.
5) O-Phospho-L-homoserine <=> L-Threonine. O-Phospho-L-homoserine + H2O <=> L-Threonine + Orthophosphate (R01466, EC 4.2.3.1). Catalysed by threonine synthase: EAG14_16365.

## Pyrimidine deoxyribonucleotide biosynthesis, UDP => dTTP (module M00938, complete in this genome)
1) UDP <=> dUDP. Reaction R02018 (EAG14_04770, EAG14_19635, EAG14_04765), as in step 7 of module M00053.
2) dUDP <=> dUTP. Reaction R02331 (EAG14_05680), as in step 8 of module M00053.
3) dUTP <=> dUMP. dUTP + H2O <=> dUMP + Diphosphate (R02100, EC 3.6.1.23). Catalysed by dUTP diphosphatase: EAG14_05250.
4) dUMP <=> dTMP. dUMP + 5,10-Methylenetetrahydrofolate <=> Dihydrofolate + dTMP (R02101, EC 2.1.1.45). Catalysed by thymidylate synthase: EAG14_05860.
5) dTMP <=> dTDP. ATP + dTMP <=> ADP + dTDP (R02094, EC 2.7.4.9). Catalysed by dTMP kinase: EAG14_09105.
6) dTDP <=> dTTP. ATP + dTDP <=> ADP + dTTP (R02093, EC 2.7.4.6). Catalysed by nucleoside-diphosphate kinase: EAG14_05680.

## Adenine ribonucleotide degradation, AMP => Urate (module M00958, complete in this genome)
1) AMP <=> IMP. Reaction R00181.
2) IMP <=> Inosine. IMP + H2O <=> Inosine + Orthophosphate (R01126, EC 3.1.3.5). Catalysed by 5'-nucleotidase: EAG14_04280; 5'/3'-nucleotidase: surE (EAG14_05650); 5'-nucleotidase / UDP-sugar diphosphatase: EAG14_17950.
3) From the substrate of step 1: AMP <=> Adenosine. AMP + H2O <=> Adenosine + Orthophosphate (R00183, EC 3.1.3.5). Catalysed by 5'-nucleotidase: EAG14_04280; 5'/3'-nucleotidase: surE; 5'-nucleotidase / UDP-sugar diphosphatase: EAG14_17950.
4) Adenosine <=> Inosine. Adenosine + H2O <=> Inosine + Ammonia (R01560, EC 3.5.4.4). Catalysed by purine-nucleoside/S-methyl-5'-thioadenosine phosphorylase / adenosine deaminase: EAG14_09940.
5) Inosine <=> Hypoxanthine. Inosine + Orthophosphate <=> Hypoxanthine + alpha-D-Ribose 1-phosphate (R01863, EC 2.4.2.1). Catalysed by purine-nucleoside/S-methyl-5'-thioadenosine phosphorylase / adenosine deaminase: EAG14_09940; purine/pyrimidine-nucleoside phosphorylase: EAG14_07380.
6) Hypoxanthine <=> Xanthine. Hypoxanthine + NAD+ + H2O <=> Xanthine + NADH + H+ (R01768, EC 1.17.1.4). Catalysed by xanthine dehydrogenase small subunit: xdhA (EAG14_13865); xanthine dehydrogenase large subunit: xdhB (EAG14_13870).
7) Xanthine <=> Urate. Xanthine + NAD+ + H2O <=> Urate + NADH + H+ (R02103, EC 1.17.1.4). Catalysed by xanthine dehydrogenase small subunit: xdhA; xanthine dehydrogenase large subunit: xdhB.

## Ornithine biosynthesis, glutamate => ornithine (module M00028, complete in this genome)
1) L-Glutamate <=> N-Acetyl-L-glutamate. Acetyl-CoA + L-Glutamate <=> CoA + N-Acetyl-L-glutamate (R00259, EC 2.3.1.1). Catalysed by glutamate N-acetyltransferase / amino-acid N-acetyltransferase: argJ (EAG14_17305); amino-acid N-acetyltransferase: EAG14_11280.
2) N-Acetyl-L-glutamate <=> N-Acetyl-L-glutamate 5-phosphate. ATP + N-Acetyl-L-glutamate <=> ADP + N-Acetyl-L-glutamate 5-phosphate (R02649, EC 2.7.2.8). Catalysed by acetylglutamate kinase: argB (EAG14_18585).
3) N-Acetyl-L-glutamate 5-phosphate <=> N-Acetyl-L-glutamate 5-semialdehyde. N-Acetyl-L-glutamate 5-semialdehyde + Orthophosphate + NADP+ <=> N-Acetyl-L-glutamate 5-phosphate + NADPH + H+ (R03443, EC 1.2.1.38). Catalysed by N-acetyl-gamma-glutamyl-phosphate reductase: argC (EAG14_22435).
4) N-Acetyl-L-glutamate 5-semialdehyde <=> N-Acetylornithine. N-Acetylornithine + 2-Oxoglutarate <=> N-Acetyl-L-glutamate 5-semialdehyde + L-Glutamate (R02283, EC 2.6.1.11). Catalysed by acetylornithine/N-succinyldiaminopimelate aminotransferase: EAG14_13575.
5) N-Acetylornithine <=> L-Ornithine. N-Acetylornithine + L-Glutamate <=> L-Ornithine + N-Acetyl-L-glutamate (R02282, EC 2.3.1.35). Catalysed by glutamate N-acetyltransferase / amino-acid N-acetyltransferase: argJ.

## Guanine ribonucleotide biosynthesis, IMP => GDP,GTP (module M00050, complete in this genome)
1) IMP <=> Xanthosine 5'-phosphate. IMP + NAD+ + H2O <=> Xanthosine 5'-phosphate + NADH + H+ (R01130, EC 1.1.1.205). Catalysed by IMP dehydrogenase: guaB (EAG14_07020).
2) Xanthosine 5'-phosphate <=> GMP. ATP + Xanthosine 5'-phosphate + Ammonia <=> AMP + Diphosphate + GMP (R01230, EC 6.3.5.2). Catalysed by GMP synthase (glutamine-hydrolysing): EAG14_07035, EAG14_20235. Alternatively: ATP + Xanthosine 5'-phosphate + L-Glutamine + H2O <=> AMP + Diphosphate + GMP + L-Glutamate (R01231, EC 6.3.5.2). Catalysed by GMP synthase (glutamine-hydrolysing): EAG14_07035, EAG14_20235.
3) GMP <=> GDP. ATP + GMP <=> ADP + GDP (R00332, EC 2.7.4.8). Catalysed by guanylate kinase: EAG14_15470.
4) GDP <=> GTP. ATP + GDP <=> ADP + GTP (R00330, EC 2.7.4.6). Catalysed by nucleoside-diphosphate kinase: EAG14_05680.

## Histidine degradation, histidine => N-formiminoglutamate => glutamate (module M00045, complete in this genome)
1) L-Histidine <=> Urocanate. L-Histidine <=> Urocanate + Ammonia (R01168, EC 4.3.1.3). Catalysed by histidine ammonia-lyase: hutH (EAG14_11815).
2) Urocanate <=> 4-Imidazolone-5-propanoate. 4-Imidazolone-5-propanoate <=> Urocanate + H2O (R02914, EC 4.2.1.49). Catalysed by urocanate hydratase: EAG14_11810.
3) 4-Imidazolone-5-propanoate <=> N-Formimino-L-glutamate. 4-Imidazolone-5-propanoate + H2O <=> N-Formimino-L-glutamate (R02288, EC 3.5.2.7). Catalysed by imidazolonepropionase: EAG14_11800.
4) N-Formimino-L-glutamate <=> N-Formyl-L-glutamate. N-Formimino-L-glutamate + H2O <=> N-Formyl-L-glutamate + Ammonia (R02286, EC 3.5.3.13). Catalysed by formimidoylglutamate deiminase: EAG14_11795.
